# Cardiolipin Biosynthesis CL(i-14:0/i-16:0/i-22:0/18:2(9Z,11Z)) (SMP0063243, PW064202)

Organism: Homo sapiens
Category: Disease

## Description
Cardiolipin (CL) is an important component of the inner mitochondrial membrane where it constitutes about 20% of the total lipid composition. It is essential for the optimal function of numerous enzymes that are involved in mitochondrial energy metabolism. (Wikipedia) Cardiolipin biosynthesis occurs mainly in the mitochondria, but there also exists an alternative synthesis route for CDP-diacylglycerol that takes place in the endoplasmic reticulum. This second route may supplement this pathway. All membrane-localized enzymes are coloured dark green in the image. First, dihydroxyacetone phosphate (or glycerone phosphate) from glycolysis is used by the cytosolic enzyme glycerol-3-phosphate dehydrogenase [NAD(+)] to synthesize sn-glycerol 3-phosphate. Second, the mitochondrial outer membrane enzyme glycerol-3-phosphate acyltransferase esterifies an acyl-group to the sn-1 position of sn-glycerol 3-phosphate to form 1-acyl-sn-glycerol 3-phosphate (lysophosphatidic acid or LPA). Third, the enzyme 1-acyl-sn-glycerol-3-phosphate acyltransferase converts LPA into phosphatidic acid (PA or 1,2-diacyl-sn-glycerol 3-phosphate) by esterifying an acyl-group to the sn-2 position of the glycerol backbone. PA is then transferred to the inner mitochondrial membrane to continue cardiolipin synthesis. Fourth, magnesium-dependent phosphatidate cytidylyltransferase catalyzes the conversion of PA into CDP-diacylglycerol. Fifth, CDP-diacylglycerol--glycerol-3-phosphate 3-phosphatidyltransferase synthesizes phosphatidylglycerophosphate (PGP). Sixth, phosphatidylglycerophosphatase and protein-tyrosine phosphatase dephosphorylates PGP to form phosphatidylglycerol (PG). Last, cardiolipin synthase catalyzes the synthesis of cardiolipin by transferring a phosphatidyl group from a second CDP-diacylglycerol to PG. It requires a divalent metal cation cofactor. Newly synthesized cardiolipins undergo remodeling, a process carried out by the enzyme tafazzin. A mutated tafazzin gene disrupts this post-synthetic remodeling and causes Barth syndrome (BTHS), an X-linked human disease (PMID: 16973164). BTHS patients seem to lack acyl specificity and consequently, many potential cardiolipin species can exist (PMID: 16226238).

## Reactions and transport
1. NADH + Dihydroxyacetone phosphate + Hydrogen Ion => NAD + Glycerol 3-phosphate; catalyst: Glycerol-3-phosphate dehydrogenase [NAD(+)], cytoplasmic (GPD1)
2. Isotetradecanoyl-CoA + Glycerol 3-phosphate => Coenzyme A + LPA(i-14:0/0:0); catalyst: Glycerol-3-phosphate acyltransferase 1, mitochondrial (GPAM)
3. LPA(i-14:0/0:0) + Isohexadecanoyl-CoA => Coenzyme A + PA(i-14:0/i-16:0); catalyst: 1-acyl-sn-glycerol-3-phosphate acyltransferase epsilon (AGPAT5)
4. Cytidine triphosphate + PA(i-14:0/i-16:0) => CDP-DG(i-14:0/i-16:0) + Pyrophosphate; catalyst: Phosphatidate cytidylyltransferase 2 (CDS2); EC 2.7.7.41
5. CDP-DG(i-14:0/i-16:0) + Glycerol 3-phosphate => Cytidine monophosphate + PGP(i-14:0/i-16:0); catalyst: CDP-diacylglycerol--glycerol-3-phosphate 3-phosphatidyltransferase, mitochondrial (PGS1); EC 2.7.8.5
6. Water + PGP(i-14:0/i-16:0) => PG(i-14:0/i-16:0) + Phosphate; catalyst: Phosphatidylglycerophosphatase and protein-tyrosine phosphatase 1 (PTPMT1)
7. PG(i-14:0/i-16:0) + CDP-DG(i-22:0/18:2(9Z,11Z)) => Cytidine monophosphate + CL(i-14:0/i-16:0/i-22:0/18:2(9Z,11Z)); catalyst: Cardiolipin synthase (CRLS1)

## Linked pathways
Glycolysis via Dihydroxyacetone phosphate

## Proteins
Phosphatidate cytidylyltransferase 2 (CDS2, O95674); Cardiolipin synthase (CRLS1, Q9UJA2); CDP-diacylglycerol--glycerol-3-phosphate 3-phosphatidyltransferase, mitochondrial (PGS1, Q32NB8); Glycerol-3-phosphate acyltransferase 1, mitochondrial (GPAM, Q9HCL2); Glycerol-3-phosphate dehydrogenase [NAD(+)], cytoplasmic (GPD1, P21695); Phosphatidylglycerophosphatase and protein-tyrosine phosphatase 1 (PTPMT1, Q8WUK0); 1-acyl-sn-glycerol-3-phosphate acyltransferase epsilon (AGPAT5, Q9NUQ2)

## Metabolites
CDP-DG(i-14:0/i-16:0); CDP-DG(i-22:0/18:2(9Z,11Z)); CL(i-14:0/i-16:0/i-22:0/18:2(9Z,11Z)); Coenzyme A; Cytidine monophosphate; Cytidine triphosphate; Dihydroxyacetone phosphate; Glycerol 3-phosphate; Hydrogen Ion; Isohexadecanoyl-CoA; Isotetradecanoyl-CoA; LPA(i-14:0/0:0); NAD; NADH; PA(i-14:0/i-16:0); PG(i-14:0/i-16:0); PGP(i-14:0/i-16:0); Phosphate; Pyrophosphate; Water

## References
PMID 16678169, PMID 21173190, PMID 22409430, PMID 18238778, PMID 16460752, PMID 24549054, PMID 7772607, PMID 14702039, PMID 17974005